glycolysis IV (plant cytosol) in Citrobacter portucalensis
Subsystem of Citrobacter_portucalensis_Metacyc (JunGeng/Microbiota-D3), a genome-scale metabolic model of Citrobacter portucalensis. It holds 8 reactions and 13 genes.

1. 6-phosphofructokinase;6-phosphofructose kinase (6PFRUCTPHOS-RXN), EC 2.7.1.11
   ATP + beta-D-fructofuranose 6-phosphate → ADP + beta-D-fructose 1,6-bisphosphate + H+  (system)
   Genes: pfkA [WP_003825214.1] or WP_079933929.1

2. fructose-bisphosphate aldolase;fructose-1,6-bisphosphate aldolase;D-fructose-1,6-bisphosphate D-glyceraldehyde-3-phosphate-lyase (glycerone-phosphate-forming);fructose bisphosphate aldolase;D-fructose 1,6-bisphosphate aldolase (F16ALDOLASE-RXN), EC 4.1.2.13
   beta-D-fructose 1,6-bisphosphate ⇌ glycerone phosphate + D-glyceraldehyde 3-phosphate  (system)
   Genes: fbaA [WP_003027029.1] or WP_003834421.1

3. triose phosphate isomerase;D-glyceraldehyde-3-phosphate aldose-ketose-isomerase;triosephosphate isomerase;triose-phosphate isomerase (TRIOSEPISOMERIZATION-RXN), EC 5.3.1.1
   D-glyceraldehyde 3-phosphate ⇌ glycerone phosphate  (system)
   Genes: tpiA [WP_003028783.1]

4. glyceraldehyde-3-phosphate dehydrogenase;NAD-dependent glyceraldehyde-3-phosphate dehydrogenase;NAD+-dependent glyceraldehyde-3-phosphate dehydrogenase;glyceraldehyde 3-phosphate dehydrogenase (GAPOXNPHOSPHN-RXN), EC 1.2.1.12
   D-glyceraldehyde 3-phosphate + NAD+ + phosphate ⇌ 3-phospho-D-glyceroyl-phosphate + NADH + H+  (system)
   Genes: gapA [WP_003030697.1] or WP_008784871.1

5. phosphoglycerate kinase;3-phosphoglycerate kinase (PHOSGLYPHOS-RXN), EC 2.7.2.3
   ATP + 3-phospho-D-glycerate ⇌ ADP + 3-phospho-D-glyceroyl-phosphate  (system)
   Genes: pgk [WP_003027032.1]

6. 2,3-bisphosphoglycerate-independent phosphoglycerate mutase;2,3-bisphosphoglycerate-dependent phosphoglycerate mutase;cofactor-independent phosphoglycerate mutase (3PGAREARR-RXN), EC 5.4.2.12
   2-phospho-D-glycerate ⇌ 3-phospho-D-glycerate  (system)
   Genes: gpmB [WP_003019006.1] or WP_057066896.1

7. enolase;phosphoglycerate enolase;phosphopyruvate hydratase (2PGADEHYDRAT-RXN), EC 4.2.1.11
   2-phospho-D-glycerate ⇌ phosphoenolpyruvate + H2O  (system)
   Genes: eno [WP_003034129.1]

8. pyruvate kinase (PEPDEPHOS-RXN), EC 2.7.1.40
   ADP + phosphoenolpyruvate + H+ → ATP + pyruvate  (system)
   Genes: pykF [WP_003029366.1] or pyk [WP_003034890.1]

Genes: gapA, WP_008784871.1, fbaA, WP_003834421.1, pfkA, WP_079933929.1, gpmB, WP_057066896.1, eno, tpiA, pgk, pykF, pyk